One subsystem of iXL608_Methylocystis bryophila (xinlia/GEM_iXL608), a genome-scale metabolic model of Methylocystis bryophila: 4 reactions and 3 genes.
The model file names no subsystems; reactions are grouped by the subsystem or pathway that their identifiers have in BiGG, VMH, KEGG or MetaCyc, so a group may be only a fragment of its pathway.

reaction | equation | compartment | EC | gene rule | PMID
Deamino-NAD+ nucleotidohydrolase | Deamino-NAD+ + H2O -> Nicotinate D-ribonucleotide + AMP + 2 H+ | cytosol | 3.6.1.22, 3.6.1.9 | DSM21852_27380 | -
5'-nucleotidase | H2O + Nicotinate D-ribonucleotide -> Nicotinate D-ribonucleoside + Phosphate | cytosol | 3.1.3.-, 3.1.3.5 | DSM21852_28520 | -
Nicotinate-mononucleotide adenylyltransferase | ATP + Deamino-NAD+ + L-Glutamine + H2O -> AMP + L-Glutamate + H+ + NAD+ + Diphosphate | cytosol | 6.3.5.1 | DSM21852_30660 | -
Nicotinamide ribonucleotide phosphohydrolase | H2O + NMN -> N Ribosylnicotinamide C11H15N2O5 + Phosphate | cytosol | 3.1.3.-, 3.1.3.5 | DSM21852_28520 | -

Genes: DSM21852_27380, DSM21852_30660, DSM21852_28520

Subsystem: NAD Metabolism